# Biosynthesis of secondary metabolites - Raphanus sativus (radish) (part 1 of 6)
KEGG pathway rsz01110
Organism: Raphanus sativus (radish) (Eukaryotes > Plants > Eudicots > Mustard family)
Derived from the reference map by orthology, which does not show that the pathway is active here.
Class: Pathway map

Phytosterol biosynthesis, squalene 2,3-epoxide => campesterol/sitosterol (module M00917, complete in this genome):
1. (S)-2,3-Epoxysqualene <=> Cycloartenol (R03200, EC 5.4.99.8). Catalysed by cycloartenol synthase: 108863261.
2. Cycloartenol <=> 24-Methylidenecycloartanol. Cycloartenol + S-Adenosyl-L-methionine <=> 24-Methylidenecycloartanol + S-Adenosyl-L-homocysteine (R07481, EC 2.1.1.41). Catalysed by sterol 24-C-methyltransferase: 108839810, 108844631.
3. 24-Methylidenecycloartanol <=> 3beta-Hydroxy-4beta,14alpha-dimethyl-9beta,19-cyclo-5alpha-ergost-24(24(1))-en-4alpha-carboxylate. 24-Methylidenecycloartanol + 6 Ferrocytochrome b5 + 3 Oxygen + 6 H+ <=> 3beta-Hydroxy-4beta,14alpha-dimethyl-9beta,19-cyclo-5alpha-ergost-24(24(1))-en-4alpha-carboxylate + 6 Ferricytochrome b5 + 4 H2O (R12377, EC 1.14.18.10). Catalysed by plant 4,4-dimethylsterol C-4alpha-methyl-monooxygenase: 108819044, 108822182, 108826950.
4. 3beta-Hydroxy-4beta,14alpha-dimethyl-9beta,19-cyclo-5alpha-ergost-24(24(1))-en-4alpha-carboxylate <=> Cycloeucalenone. 3beta-Hydroxy-4beta,14alpha-dimethyl-9beta,19-cyclo-5alpha-ergost-24(24(1))-en-4alpha-carboxylate + NAD+ <=> Cycloeucalenone + NADH + CO2 + H+ (R12371, EC 1.1.1.418). Catalysed by plant 3beta-hydroxysteroid-4alpha-carboxylate 3-dehydrogenase: 108811832, 108818777, 108856331, 108862423, 130507773.
5. Cycloeucalenone <=> Cycloeucalenol. Reaction R12399. No gene is listed for this step.
6. Cycloeucalenol <=> Obtusifoliol (R03775, EC 5.5.1.9). Catalysed by cycloeucalenol cycloisomerase: 108807455, 108844331.
7. Obtusifoliol <=> 4alpha-Methyl-5alpha-ergosta-8,14,24(28)-trien-3beta-ol. Obtusifoliol + 3 [Reduced NADPH---hemoprotein reductase] + 3 Oxygen <=> 4alpha-Methyl-5alpha-ergosta-8,14,24(28)-trien-3beta-ol + Formate + 3 [Oxidized NADPH---hemoprotein reductase] + 4 H2O (R05731, EC 1.14.14.154). Catalysed by sterol 14alpha-demethylase: 108809904, 108818949.
8. 4alpha-Methyl-5alpha-ergosta-8,14,24(28)-trien-3beta-ol <=> 4alpha-Methylfecosterol. 4alpha-Methyl-5alpha-ergosta-8,14,24(28)-trien-3beta-ol + NADPH + H+ <=> 4alpha-Methylfecosterol + NADP+ (R07483, EC 1.3.1.70). Catalysed by Delta14-sterol reductase: 108849686, 130506150.
9. 4alpha-Methylfecosterol <=> 24-Methylenelophenol (R07484, EC 5.3.3.5). Catalysed by cholestenol Delta-isomerase: 108813130.
10. 24-Methylenelophenol <=> 24-Ethylidenelophenol. S-Adenosyl-L-methionine + 24-Methylenelophenol <=> S-Adenosyl-L-homocysteine + 24-Ethylidenelophenol (R05776, EC 2.1.1.143). Catalysed by 24-methylenesterol C-methyltransferase: 108811804, 108812221, 108840045.
11. 24-Ethylidenelophenol <=> 4alpha-Carboxy-stigmasta-7,24(24(1))-dien-3beta-ol. 24-Ethylidenelophenol + 6 Ferrocytochrome b5 + 3 Oxygen + 6 H+ <=> 4alpha-Carboxy-stigmasta-7,24(24(1))-dien-3beta-ol + 6 Ferricytochrome b5 + 4 H2O (R12379, EC 1.14.18.11). Catalysed by plant 4alpha-monomethylsterol monooxygenase: 108813689, 108819536, 108848436, 108859993, 130506284, 130509714.
12. 4alpha-Carboxy-stigmasta-7,24(24(1))-dien-3beta-ol <=> Avenastenone. 4alpha-Carboxy-stigmasta-7,24(24(1))-dien-3beta-ol + NAD+ <=> Avenastenone + NADH + CO2 + H+ (R12376, EC 1.1.1.418). Catalysed by plant 3beta-hydroxysteroid-4alpha-carboxylate 3-dehydrogenase: 108811832, 108818777, 108856331, 108862423, 130507773.
13. Avenastenone <=> Delta7-Avenasterol. Reaction R12401. No gene is listed for this step.
14. Delta7-Avenasterol <=> 5-Dehydroavenasterol. Delta7-Avenasterol + 2 Ferrocytochrome b5 + Oxygen + 2 H+ <=> 5-Dehydroavenasterol + 2 Ferricytochrome b5 + 2 H2O (R07486, EC 1.14.19.20). Catalysed by Delta7-sterol 5-desaturase: 108859899, 108859903, 108862851, 130495140.
15. 5-Dehydroavenasterol <=> Isofucosterol (R07487, EC 1.3.1.21). Catalysed by 7-dehydrocholesterol reductase: 108848514, 108848528, 108859250.
16. Isofucosterol <=> beta-Sitosterol. Isofucosterol + NADPH + H+ <=> beta-Sitosterol + NADP+ (R07488, EC 1.3.1.-). Catalysed by Delta24-sterol reductase: 108812033, 108859173.
17. From the product of step 9: 24-Methylenelophenol <=> 3beta-Hydroxyergosta-7,24(24(1))-dien-4alpha-carboxylate. 24-Methylenelophenol + 6 Ferrocytochrome b5 + 3 Oxygen + 6 H+ <=> 3beta-Hydroxyergosta-7,24(24(1))-dien-4alpha-carboxylate + 6 Ferricytochrome b5 + 4 H2O (R12378, EC 1.14.18.11). Catalysed by plant 4alpha-monomethylsterol monooxygenase: 108813689, 108819536, 108848436, 108859993, 130506284, 130509714.
18. 3beta-Hydroxyergosta-7,24(24(1))-dien-4alpha-carboxylate <=> Episterone. 3beta-Hydroxyergosta-7,24(24(1))-dien-4alpha-carboxylate + NAD+ <=> Episterone + NADH + CO2 + H+ (R12375, EC 1.1.1.418). Catalysed by plant 3beta-hydroxysteroid-4alpha-carboxylate 3-dehydrogenase: 108811832, 108818777, 108856331, 108862423, 130507773.
19. Episterone <=> Episterol. Reaction R12400. No gene is listed for this step.
20. Episterol <=> 5-Dehydroepisterol. Episterol + 2 Ferrocytochrome b5 + Oxygen + 2 H+ <=> 5-Dehydroepisterol + 2 Ferricytochrome b5 + 2 H2O (R07491, EC 1.14.19.20). Catalysed by Delta7-sterol 5-desaturase: 108859899, 108859903, 108862851, 130495140.
21. 5-Dehydroepisterol <=> 24-Methylenecholesterol (R07492, EC 1.3.1.21). Catalysed by 7-dehydrocholesterol reductase: 108848514, 108848528, 108859250.
22. 24-Methylenecholesterol <=> Campesterol. 24-Methylenecholesterol + NADPH + H+ <=> Campesterol + NADP+ (R07493, EC 1.3.1.-). Catalysed by Delta24-sterol reductase: 108812033, 108859173.

Jasmonic acid biosynthesis (module M00113, complete in this genome):
1. (9Z,12Z,15Z)-Octadecatrienoic acid <=> 13(S)-HPOT. (9Z,12Z,15Z)-Octadecatrienoic acid + Oxygen <=> 13(S)-HPOT (R07869, EC 1.13.11.12). Catalysed by lipoxygenase: 108817629, 108817630, 108817694, 108818012, 108818024, 108818937, 108822761, 108827411, 108843135.
2. 13(S)-HPOT <=> (9Z,15Z)-(13S)-12,13-Epoxyoctadeca-9,11,15-trienoic acid. 13(S)-HPOT <=> (9Z,15Z)-(13S)-12,13-Epoxyoctadeca-9,11,15-trienoic acid + H2O (R07863, EC 4.2.1.92). Catalysed by hydroperoxide dehydratase: 108828933.
3. (9Z,15Z)-(13S)-12,13-Epoxyoctadeca-9,11,15-trienoic acid <=> (9S,13S,15Z)-12-Oxophyto-10,15-dienoate (R03402, EC 5.3.99.6). Catalysed by allene oxide cyclase: 108822889, 108825544, 108827249, 108853876.
4. (9S,13S,15Z)-12-Oxophyto-10,15-dienoate <=> (9S,13S,15Z)-12-Oxo-10,11-dihydrophyto-15-enoate. (9S,13S,15Z)-12-Oxo-10,11-dihydrophyto-15-enoate + NADP+ <=> (9S,13S,15Z)-12-Oxophyto-10,15-dienoate + NADPH + H+ (R03401, EC 1.3.1.42). Catalysed by 12-oxophytodienoic acid reductase: 108811268, 108816177, 108821013, 108854835, 108854836, 108854837, 108862451.
5. (9S,13S,15Z)-12-Oxo-10,11-dihydrophyto-15-enoate <=> OPC8-CoA. ATP + (9S,13S,15Z)-12-Oxo-10,11-dihydrophyto-15-enoate + CoA <=> AMP + Diphosphate + OPC8-CoA (R07887, EC 6.2.1.-). Catalysed by OPC-8:0 CoA ligase 1: 108822910, 108834902, 130499243.
6. OPC8-CoA <=> trans-2-Enoyl-OPC8-CoA. OPC8-CoA + FAD <=> trans-2-Enoyl-OPC8-CoA + FADH2 (R07888, EC 1.3.3.6). Catalysed by acyl-CoA oxidase: 108805780, 108813026, 108813035, 108826546, 108830931, 108832022, 108842419, 108844746, 108849033, 108863431, 130509466.
7. trans-2-Enoyl-OPC8-CoA <=> 3-Oxo-OPC8-CoA. 3-Hydroxy-OPC8-CoA <=> trans-2-Enoyl-OPC8-CoA + H2O (R07889, EC 4.2.1.17). Catalysed by enoyl-CoA hydratase/3-hydroxyacyl-CoA dehydrogenase: 108813782, 108822759, 108841906, 108848805, 108856939, 108862021, 130496946, 130508094. Alternatively: 3-Hydroxy-OPC8-CoA + NAD+ <=> 3-Oxo-OPC8-CoA + NADH + H+ (R07890, EC 1.1.1.211, 1.1.1.35). Catalysed by enoyl-CoA hydratase/3-hydroxyacyl-CoA dehydrogenase: 108813782, 108822759, 108841906, 108848805, 108856939, 108862021, 130496946, 130508094.
8. 3-Oxo-OPC8-CoA <=> OPC6-CoA. OPC6-CoA + Acetyl-CoA <=> CoA + 3-Oxo-OPC8-CoA (R07891, EC 2.3.1.16). Catalysed by acetyl-CoA acyltransferase 1: 108812689, 108832790, 108844080, 108855575, 130503234.
9. OPC6-CoA <=> trans-2-Enoyl-OPC6-CoA. OPC6-CoA + FAD <=> trans-2-Enoyl-OPC6-CoA + FADH2 (R07892, EC 1.3.3.6). Catalysed by acyl-CoA oxidase: 108805780, 108813026, 108813035, 108826546, 108830931, 108832022, 108842419, 108844746, 108849033, 108863431, 130509466.
10. trans-2-Enoyl-OPC6-CoA <=> 3-Oxo-OPC6-CoA. 3-Hydroxy-OPC6-CoA <=> trans-2-Enoyl-OPC6-CoA + H2O (R07893, EC 4.2.1.17). Catalysed by enoyl-CoA hydratase/3-hydroxyacyl-CoA dehydrogenase: 108813782, 108822759, 108841906, 108848805, 108856939, 108862021, 130496946, 130508094. Alternatively: 3-Hydroxy-OPC6-CoA + NAD+ <=> 3-Oxo-OPC6-CoA + NADH + H+ (R07894, EC 1.1.1.211, 1.1.1.35). Catalysed by enoyl-CoA hydratase/3-hydroxyacyl-CoA dehydrogenase: 108813782, 108822759, 108841906, 108848805, 108856939, 108862021, 130496946, 130508094.
11. 3-Oxo-OPC6-CoA <=> OPC4-CoA. OPC4-CoA + Acetyl-CoA <=> CoA + 3-Oxo-OPC6-CoA (R07895, EC 2.3.1.16). Catalysed by acetyl-CoA acyltransferase 1: 108812689, 108832790, 108844080, 108855575, 130503234.
12. OPC4-CoA <=> trans-2-Enoyl-OPC4-CoA. OPC4-CoA + FAD <=> trans-2-Enoyl-OPC4-CoA + FADH2 (R07896, EC 1.3.3.6). Catalysed by acyl-CoA oxidase: 108805780, 108813026, 108813035, 108826546, 108830931, 108832022, 108842419, 108844746, 108849033, 108863431, 130509466.
13. trans-2-Enoyl-OPC4-CoA <=> 3-Oxo-OPC4-CoA. 3-Hydroxy-OPC4-CoA <=> trans-2-Enoyl-OPC4-CoA + H2O (R07897, EC 4.2.1.17). Catalysed by enoyl-CoA hydratase/3-hydroxyacyl-CoA dehydrogenase: 108813782, 108822759, 108841906, 108848805, 108856939, 108862021, 130496946, 130508094. Alternatively: 3-Hydroxy-OPC4-CoA + NAD+ <=> 3-Oxo-OPC4-CoA + NADH + H+ (R07898, EC 1.1.1.211, 1.1.1.35). Catalysed by enoyl-CoA hydratase/3-hydroxyacyl-CoA dehydrogenase: 108813782, 108822759, 108841906, 108848805, 108856939, 108862021, 130496946, 130508094.
14. 3-Oxo-OPC4-CoA <=> (+)-7-Isojasmonic acid CoA. (+)-7-Isojasmonic acid CoA + Acetyl-CoA <=> CoA + 3-Oxo-OPC4-CoA (R07899, EC 2.3.1.16). Catalysed by acetyl-CoA acyltransferase 1: 108812689, 108832790, 108844080, 108855575, 130503234.
15. (+)-7-Isojasmonic acid CoA => (+)-7-Isojasmonic acid. Reaction R07902. No gene is listed for this step.

Monolignol biosynthesis, phenylalanine/tyrosine => monolignol (module M00039, complete in this genome):
1. L-Phenylalanine <=> trans-Cinnamate. L-Phenylalanine <=> trans-Cinnamate + Ammonia (R00697, EC 4.3.1.24). Catalysed by phenylalanine ammonia-lyase: 108812387, 108854852, 108855076, 108857697, 108862526.
2. trans-Cinnamate <=> 4-Coumarate. trans-Cinnamate + [Reduced NADPH---hemoprotein reductase] + Oxygen <=> 4-Coumarate + [Oxidized NADPH---hemoprotein reductase] + H2O (R02253, EC 1.14.14.91). Catalysed by trans-cinnamate 4-monooxygenase: 108812700, 108847879, 108848885, 108849675.
3. New starting compound: L-Tyrosine <=> 4-Coumarate. Reaction R00737. No gene is listed for this step.
4. 4-Coumarate <=> p-Coumaroyl-CoA. ATP + 4-Coumarate + CoA <=> AMP + Diphosphate + p-Coumaroyl-CoA (R01616, EC 6.2.1.12). Catalysed by 4-coumarate--CoA ligase: 108805208, 108813800, 108817856, 108818568, 108825885, 108825946, 108828363, 108862381, 108862454, 108862456, 130494832, 130496933, 130499449.
5. p-Coumaroyl-CoA <=> 4-Hydroxycinnamyl aldehyde. 4-Hydroxycinnamyl aldehyde + CoA + NADP+ <=> p-Coumaroyl-CoA + NADPH + H+ (R01615, EC 1.2.1.44). Catalysed by cinnamoyl-CoA reductase: 108810958, 108811215, 108816249, 108825600.
6. 4-Hydroxycinnamyl aldehyde <=> 4-Coumaryl alcohol. 4-Hydroxycinnamyl aldehyde + NADPH + H+ <=> 4-Coumaryl alcohol + NADP+ (R07437, EC 1.1.1.195). Catalysed by cinnamyl-alcohol dehydrogenase: 108809626, 108819070, 108819546, 108821113, 108823627, 108826456, 108830312, 108840209, 108854371, 108855825, 108856788, 130501400, 130502391, 130510942; cinnamyl-alcohol dehydrogenase: 108813107, 108839370, 108854832, 108862180.
7. From the product of step 4: p-Coumaroyl-CoA <=> 4-Coumaroylshikimate. p-Coumaroyl-CoA + Shikimate <=> CoA + 4-Coumaroylshikimate (R02416, EC 2.3.1.133). Catalysed by shikimate O-hydroxycinnamoyltransferase: 108812355, 108826500, 108847369, 108847370, 108859971, 130494423.
8. 4-Coumaroylshikimate <=> 5-O-Caffeoylshikimic acid. 4-Coumaroylshikimate + [Reduced NADPH---hemoprotein reductase] + Oxygen <=> 5-O-Caffeoylshikimic acid + [Oxidized NADPH---hemoprotein reductase] + H2O (R06582, EC 1.14.14.96). Catalysed by 5-O-(4-coumaroyl)-D-quinate 3'-monooxygenase: 108847330, 108848401, 108858042.
9. 5-O-Caffeoylshikimic acid <=> Caffeoyl-CoA. 5-O-Caffeoylshikimic acid + CoA <=> Caffeoyl-CoA + Shikimate (R07433, EC 2.3.1.133). Catalysed by shikimate O-hydroxycinnamoyltransferase: 108812355, 108826500, 108847369, 108847370, 108859971, 130494423.
10. Caffeoyl-CoA <=> Feruloyl-CoA. S-Adenosyl-L-methionine + Caffeoyl-CoA <=> S-Adenosyl-L-homocysteine + Feruloyl-CoA (R01942, EC 2.1.1.104). Catalysed by caffeoyl-CoA O-methyltransferase: 108816183, 108819073, 108819091, 108819811, 108821914, 108822083, 108837709, 108849060, 130499786, 130503110.
11. Feruloyl-CoA <=> Coniferyl aldehyde. Coniferyl aldehyde + CoA + NADP+ <=> Feruloyl-CoA + NADPH + H+ (R02193, EC 1.2.1.44). Catalysed by cinnamoyl-CoA reductase: 108810958, 108811215, 108816249, 108825600.
12. Coniferyl aldehyde <=> Coniferyl alcohol. Coniferyl alcohol + NADP+ <=> Coniferyl aldehyde + NADPH + H+ (R02593, EC 1.1.1.195). Catalysed by cinnamyl-alcohol dehydrogenase: 108809626, 108819070, 108819546, 108821113, 108823627, 108826456, 108830312, 108840209, 108854371, 108855825, 108856788, 130501400, 130502391, 130510942; cinnamyl-alcohol dehydrogenase: 108813107, 108839370, 108854832, 108862180.
13. From the product of step 11: Coniferyl aldehyde <=> 5-Hydroxyconiferaldehyde. Coniferyl aldehyde + NADPH + H+ + Oxygen <=> 5-Hydroxyconiferaldehyde + NADP+ + H2O (R06572, EC 1.14.13.-). Catalysed by ferulate-5-hydroxylase: 108814215, 108843707, 108849143, 108854719.
14. 5-Hydroxyconiferaldehyde <=> Sinapoyl aldehyde. 5-Hydroxyconiferaldehyde + S-Adenosyl-L-methionine <=> Sinapoyl aldehyde + S-Adenosyl-L-homocysteine (R06576, EC 2.1.1.68). Catalysed by caffeic acid 3-O-methyltransferase / acetylserotonin O-methyltransferase / flavone 3'-O-methyltransferase: 108840420, 108842003, 108847745, 108849034, 108855334, 108855432, 130500633, 130507220.
15. Sinapoyl aldehyde <=> Sinapyl alcohol. Sinapyl alcohol + NADP+ <=> Sinapoyl aldehyde + NADPH + H+ (R03918, EC 1.1.1.195). Catalysed by cinnamyl-alcohol dehydrogenase: 108809626, 108819070, 108819546, 108821113, 108823627, 108826456, 108830312, 108840209, 108854371, 108855825, 108856788, 130501400, 130502391, 130510942; cinnamyl-alcohol dehydrogenase: 108813107, 108839370, 108854832, 108862180.

Tocopherol/tocotorienol biosynthesis, homogentisate + phytyl/geranylgeranyl-PP => tocopherol/tocotorienol (module M00112, complete in this genome):
1. Phytyl diphosphate + Homogentisate <=> 2-Methyl-6-phytylquinol. Phytyl diphosphate + Homogentisate <=> 2-Methyl-6-phytylquinol + Diphosphate + CO2 (R07500, EC 2.5.1.115). Catalysed by homogentisate phytyltransferase / homogentisate geranylgeranyltransferase: 108807240.
2. 2-Methyl-6-phytylquinol <=> 2,3-Dimethyl-5-phytylquinol. 2-Methyl-6-phytylquinol + S-Adenosyl-L-methionine <=> 2,3-Dimethyl-5-phytylquinol + S-Adenosyl-L-homocysteine (R07501, EC 2.1.1.295). Catalysed by MPBQ/MSBQ methyltransferase: 108818362.
3. 2,3-Dimethyl-5-phytylquinol <=> gamma-Tocopherol (R07502, EC 5.5.1.24). Catalysed by tocopherol cyclase: 108851396, 130511472.
4. gamma-Tocopherol <=> alpha-Tocopherol. S-Adenosyl-L-methionine + gamma-Tocopherol <=> S-Adenosyl-L-homocysteine + alpha-Tocopherol (R07236, EC 2.1.1.95). Catalysed by tocopherol O-methyltransferase: 108816273.
5. From the product of step 1: 2-Methyl-6-phytylquinol <=> delta-Tocopherol (R07503, EC 5.5.1.24). Catalysed by tocopherol cyclase: 108851396, 130511472.
6. delta-Tocopherol <=> beta-Tocopherol. delta-Tocopherol + S-Adenosyl-L-methionine <=> beta-Tocopherol + S-Adenosyl-L-homocysteine (R07504, EC 2.1.1.95). Catalysed by tocopherol O-methyltransferase: 108816273.
7. From the substrate of step 1: Geranylgeranyl diphosphate + Homogentisate <=> 6-Geranylgeranyl-2-methylbenzene-1,4-diol. Geranylgeranyl diphosphate + Homogentisate <=> Diphosphate + 6-Geranylgeranyl-2-methylbenzene-1,4-diol + CO2 (R10708, EC 2.5.1.116). Catalysed by homogentisate phytyltransferase / homogentisate geranylgeranyltransferase: 108807240.
8. 6-Geranylgeranyl-2-methylbenzene-1,4-diol <=> 6-Geranylgeranyl-2,3-dimethylbenzene-1,4-diol. S-Adenosyl-L-methionine + 6-Geranylgeranyl-2-methylbenzene-1,4-diol <=> S-Adenosyl-L-homocysteine + 6-Geranylgeranyl-2,3-dimethylbenzene-1,4-diol (R10710, EC 2.1.1.295). Catalysed by MPBQ/MSBQ methyltransferase: 108818362.
9. 6-Geranylgeranyl-2,3-dimethylbenzene-1,4-diol <=> gamma-Tocotrienol. gamma-Tocotrienol <=> 6-Geranylgeranyl-2,3-dimethylbenzene-1,4-diol (R10624, EC 5.5.1.24). Catalysed by tocopherol cyclase: 108851396, 130511472.
10. gamma-Tocotrienol <=> alpha-Tocotrienol. S-Adenosyl-L-methionine + gamma-Tocotrienol <=> S-Adenosyl-L-homocysteine + alpha-Tocotrienol (R10491, EC 2.1.1.95). Catalysed by tocopherol O-methyltransferase: 108816273.
11. From the product of step 7: 6-Geranylgeranyl-2-methylbenzene-1,4-diol <=> delta-Tocotrienol. delta-Tocotrienol <=> 6-Geranylgeranyl-2-methylbenzene-1,4-diol (R10623, EC 5.5.1.24). Catalysed by tocopherol cyclase: 108851396, 130511472.
12. delta-Tocotrienol <=> beta-Tocotrienol. S-Adenosyl-L-methionine + delta-Tocotrienol <=> S-Adenosyl-L-homocysteine + beta-Tocotrienol (R10492, EC 2.1.1.95). Catalysed by tocopherol O-methyltransferase: 108816273.

Lycopene biosynthesis, geranylgeranyl-PP => lycopene (module M00097, complete in this genome):
1. Geranylgeranyl diphosphate <=> Prephytoene diphosphate. 2 Geranylgeranyl diphosphate <=> Diphosphate + Prephytoene diphosphate (R02065, EC 2.5.1.32). Catalysed by 15-cis-phytoene synthase: 108814563, 108842687, 108844707.
2. Prephytoene diphosphate <=> 15-cis-Phytoene. Prephytoene diphosphate <=> Diphosphate + 15-cis-Phytoene (R04218, EC 2.5.1.32). Catalysed by 15-cis-phytoene synthase: 108814563, 108842687, 108844707.
3. 15-cis-Phytoene <=> 15,9'-dicis-Phytofluene. 15-cis-Phytoene + Plastoquinone <=> 15,9'-dicis-Phytofluene + Plastoquinol (R09653, EC 1.3.5.5). Catalysed by 15-cis-phytoene desaturase: 108818861, 108837634, 108848374.
4. 15,9'-dicis-Phytofluene <=> 9,15,9'-tricis-zeta-Carotene. 15,9'-dicis-Phytofluene + Plastoquinone <=> 9,15,9'-tricis-zeta-Carotene + Plastoquinol (R09654, EC 1.3.5.5). Catalysed by 15-cis-phytoene desaturase: 108818861, 108837634, 108848374.
5. 9,15,9'-tricis-zeta-Carotene <=> 9,9'-dicis-zeta-Carotene (R09655, EC 5.2.1.12). Catalysed by zeta-carotene isomerase: 108860687, 130510407.
6. 9,9'-dicis-zeta-Carotene <=> 7,9,9'-tricis-Neurosporene. 9,9'-dicis-zeta-Carotene + Quinone <=> 7,9,9'-tricis-Neurosporene + Hydroquinone (R09656, EC 1.3.5.6). Catalysed by zeta-carotene desaturase: 108863436.
7. 7,9,9'-tricis-Neurosporene <=> 7,9,7',9'-tetracis-Lycopene. 7,9,9'-tricis-Neurosporene + Quinone <=> 7,9,7',9'-tetracis-Lycopene + Hydroquinone (R09658, EC 1.3.5.6). Catalysed by zeta-carotene desaturase: 108863436.
8. 7,9,7',9'-tetracis-Lycopene <=> Lycopene (R07512, EC 5.2.1.13). Catalysed by prolycopene isomerase: 108805163.
9. From the product of step 2: 15-cis-Phytoene <=> all-trans-Phytofluene. Reaction R09692. No gene is listed for this step.
10. all-trans-Phytofluene <=> all-trans-zeta-Carotene. all-trans-Phytofluene + Acceptor <=> all-trans-zeta-Carotene + Reduced acceptor (R04787, EC 1.3.5.5). Catalysed by 15-cis-phytoene desaturase: 108818861, 108837634, 108848374.
11. all-trans-zeta-Carotene <=> all-trans-Neurosporene. all-trans-zeta-Carotene + Reduced acceptor + Oxygen <=> all-trans-Neurosporene + 2 H2O + Acceptor (R04798, EC 1.3.5.6). Catalysed by zeta-carotene desaturase: 108863436.
12. all-trans-Neurosporene <=> Lycopene. all-trans-Neurosporene + Reduced acceptor + Oxygen <=> Lycopene + Acceptor + 2 H2O (R04800, EC 1.3.5.6). Catalysed by zeta-carotene desaturase: 108863436.

Photorespiration (module M00532, complete in this genome):
1. D-Ribulose 1,5-bisphosphate <=> 2-Phosphoglycolate + 3-Phospho-D-glycerate. D-Ribulose 1,5-bisphosphate + Oxygen <=> 3-Phospho-D-glycerate + 2-Phosphoglycolate (R03140, EC 4.1.1.39). Catalysed by ribulose-bisphosphate carboxylase large chain: rbcL (19816359); ribulose-bisphosphate carboxylase small chain: 108829688, 108830969, 108840532, 108840710, 108848825, 108854277, 108854278.
2. 2-Phosphoglycolate <=> Glycolate. 2-Phosphoglycolate + H2O <=> Glycolate + Orthophosphate (R01334, EC 3.1.3.18). Catalysed by phosphoglycolate phosphatase: 108821596, 108854197.
3. Glycolate + Oxygen <=> Glyoxylate + Hydrogen peroxide (R00475, EC 1.1.3.15). Catalysed by (S)-2-hydroxy-acid oxidase: 108805776, 108812888, 108835798, 108835799, 108835960, 108849817, 108856778, 108857146, 108863187, 108863188, 130500717, 130510476.
4. Hydrogen peroxide <=> Oxygen. 2 Hydrogen peroxide <=> Oxygen + 2 H2O (R00009, EC 1.11.1.6). Catalysed by catalase: 108806911, 108806920, 108818743, 108822519, 108829316, 108829317, 108840848, 108848408, 130498888, 130504261, 130511857, 130511869.
5. From the product of step 3: Glyoxylate + L-Glutamate <=> 2-Oxoglutarate + Glycine. Glycine + 2-Oxoglutarate <=> Glyoxylate + L-Glutamate (R00372, EC 2.6.1.4, 2.6.1.44). Catalysed by alanine-glyoxylate transaminase / (R)-3-amino-2-methylpropionate-pyruvate transaminase: 108813138, 108818792, 108839753, 108844445, 108844499, 108852529, 108859075, 130498309, 130504118, 130507642, 130508310, 130509241; alanine-glyoxylate transaminase / serine-glyoxylate transaminase / serine-pyruvate transaminase: 108825810, 108863586; glutamate--glyoxylate aminotransferase: 108808579, 108822099, 108822100, 108825821.
* Alternative to step 5: Glyoxylate => Glycine. L-Alanine + Glyoxylate <=> Pyruvate + Glycine (R00369, EC 2.6.1.44). Catalysed by alanine-glyoxylate transaminase / (R)-3-amino-2-methylpropionate-pyruvate transaminase: 108813138, 108818792, 108839753, 108844445, 108844499, 108852529, 108859075, 130498309, 130504118, 130507642, 130508310, 130509241; alanine-glyoxylate transaminase / serine-glyoxylate transaminase / serine-pyruvate transaminase: 108825810, 108863586; glutamate--glyoxylate aminotransferase: 108808579, 108822099, 108822100, 108825821.
6. Glycine <=> L-Serine. 5,10-Methylenetetrahydrofolate + Glycine + H2O <=> Tetrahydrofolate + L-Serine (R00945, EC 2.1.2.1). Catalysed by glycine hydroxymethyltransferase: 108811258, 108816969, 108818971, 108822376, 108822648, 108822712, 108827826, 108841422, 108842752, 108854898, 130494719, 130497791, 130497920, 130500811, 130506551, 130507820, 130508325.
7. L-Serine + Glyoxylate <=> Hydroxypyruvate + Glycine (R00588, EC 2.6.1.45). Catalysed by alanine-glyoxylate transaminase / serine-glyoxylate transaminase / serine-pyruvate transaminase: 108825810, 108863586.
8. Hydroxypyruvate <=> D-Glycerate. D-Glycerate + NAD+ <=> Hydroxypyruvate + NADH + H+ (R01388, EC 1.1.1.29, 1.1.1.81). Catalysed by glycerate dehydrogenase: 108814122, 108827314, 130499974; glyoxylate/hydroxypyruvate reductase: 108811885, 108818087, 108828336, 108853013, 108857162. Alternatively: D-Glycerate + NADP+ <=> Hydroxypyruvate + NADPH + H+ (R01392, EC 1.1.1.79, 1.1.1.81). Catalysed by glyoxylate/hydroxypyruvate reductase: 108811885, 108818087, 108828336, 108853013, 108857162; glyoxylate/succinic semialdehyde reductase: 108835198.
9. D-Glycerate <=> 3-Phospho-D-glycerate. ATP + D-Glycerate <=> ADP + 3-Phospho-D-glycerate (R01514, EC 2.7.1.31). Catalysed by D-glycerate 3-kinase: 108817570, 108823440, 108836042.
10. From the product of step 7: Glycine <=> Ammonia. Glycine + Tetrahydrofolate + NAD+ <=> 5,10-Methylenetetrahydrofolate + Ammonia + CO2 + NADH + H+ (R01221, EC 1.4.1.27). Catalysed by glycine cleavage system P protein (glycine dehydrogenase): 108842181; dihydrolipoyl dehydrogenase: 108805246, 108816294, 108835178, 108863067, 130502647; glycine cleavage system T protein (aminomethyltransferase): 108820625, 108829191, 130504090; glycine cleavage system H protein: 108813441, 108813838, 108823102, 108850937, 108854548, 108856728.

Valine/isoleucine biosynthesis, pyruvate => valine / 2-oxobutanoate => isoleucine (module M00019, complete in this genome):
1. Pyruvate <=> (S)-2-Acetolactate. (S)-2-Acetolactate + CO2 <=> 2 Pyruvate (R00226, EC 2.2.1.6). Catalysed by acetolactate synthase I/II/III large subunit: 108833498, 108842604; acetolactate synthase I/III small subunit: 108806213, 108839625, 108843884, 108854208.
2. (S)-2-Acetolactate <=> 3-Hydroxy-3-methyl-2-oxobutanoic acid (R05071, EC 1.1.1.86). Catalysed by ketol-acid reductoisomerase: 108817341, 108848890, 108855071, 108855511.
3. 3-Hydroxy-3-methyl-2-oxobutanoic acid <=> (R)-2,3-Dihydroxy-3-methylbutanoate. (R)-2,3-Dihydroxy-3-methylbutanoate + NADP+ <=> 3-Hydroxy-3-methyl-2-oxobutanoic acid + NADPH + H+ (R04440, EC 1.1.1.86). Catalysed by ketol-acid reductoisomerase: 108817341, 108848890, 108855071, 108855511.
* Alternative to steps 2-3: (S)-2-Acetolactate => (R)-2,3-Dihydroxy-3-methylbutanoate. (R)-2,3-Dihydroxy-3-methylbutanoate + NADP+ <=> (S)-2-Acetolactate + NADPH + H+ (R04439, EC 1.1.1.86). Catalysed by ketol-acid reductoisomerase: 108817341, 108848890, 108855071, 108855511.
4. (R)-2,3-Dihydroxy-3-methylbutanoate <=> 3-Methyl-2-oxobutanoic acid. (R)-2,3-Dihydroxy-3-methylbutanoate <=> 3-Methyl-2-oxobutanoic acid + H2O (R04441, EC 4.2.1.9). Catalysed by dihydroxy-acid dehydratase: 108805313, 108805680, 108833132.
5. 3-Methyl-2-oxobutanoic acid <=> L-Valine. L-Valine + 2-Oxoglutarate <=> 3-Methyl-2-oxobutanoic acid + L-Glutamate (R01214, EC 2.6.1.42). Catalysed by branched-chain amino acid aminotransferase: 108805860, 108806231, 108812530, 108813098, 108821294, 108832830, 108840698, 108843574, 108853095, 108862402, 130494332.
6. New starting compound: 2-Oxobutanoate <=> (S)-2-Aceto-2-hydroxybutanoate. Pyruvate + 2-Oxobutanoate <=> (S)-2-Aceto-2-hydroxybutanoate + CO2 (R08648, EC 2.2.1.6). Catalysed by acetolactate synthase I/II/III large subunit: 108833498, 108842604; acetolactate synthase I/III small subunit: 108806213, 108839625, 108843884, 108854208.
7. (S)-2-Aceto-2-hydroxybutanoate <=> (R)-3-Hydroxy-3-methyl-2-oxopentanoate (R05069, EC 1.1.1.86). Catalysed by ketol-acid reductoisomerase: 108817341, 108848890, 108855071, 108855511.
8. (R)-3-Hydroxy-3-methyl-2-oxopentanoate <=> (R)-2,3-Dihydroxy-3-methylpentanoate. (R)-2,3-Dihydroxy-3-methylpentanoate + NADP+ <=> (R)-3-Hydroxy-3-methyl-2-oxopentanoate + NADPH + H+ (R05068, EC 1.1.1.86). Catalysed by ketol-acid reductoisomerase: 108817341, 108848890, 108855071, 108855511.
9. (R)-2,3-Dihydroxy-3-methylpentanoate <=> (S)-3-Methyl-2-oxopentanoic acid. (R)-2,3-Dihydroxy-3-methylpentanoate <=> (S)-3-Methyl-2-oxopentanoic acid + H2O (R05070, EC 4.2.1.9). Catalysed by dihydroxy-acid dehydratase: 108805313, 108805680, 108833132.
10. (S)-3-Methyl-2-oxopentanoic acid <=> L-Isoleucine. L-Isoleucine + 2-Oxoglutarate <=> (S)-3-Methyl-2-oxopentanoic acid + L-Glutamate (R02199, EC 2.6.1.42). Catalysed by branched-chain amino acid aminotransferase: 108805860, 108806231, 108812530, 108813098, 108821294, 108832830, 108840698, 108843574, 108853095, 108862402, 130494332.

Histidine biosynthesis, PRPP => histidine (module M00026, complete in this genome):
1. 5-Phospho-alpha-D-ribose 1-diphosphate <=> 1-(5-Phospho-D-ribosyl)-ATP. 1-(5-Phospho-D-ribosyl)-ATP + Diphosphate <=> ATP + 5-Phospho-alpha-D-ribose 1-diphosphate (R01071, EC 2.4.2.17). Catalysed by ATP phosphoribosyltransferase: 108810127, 108827962, 108830608.
2. 1-(5-Phospho-D-ribosyl)-ATP <=> Phosphoribosyl-AMP. 1-(5-Phospho-D-ribosyl)-ATP + H2O <=> Phosphoribosyl-AMP + Diphosphate (R04035, EC 3.6.1.31). Catalysed by phosphoribosyl-AMP cyclohydrolase / phosphoribosyl-ATP pyrophosphohydrolase: 108840329, 108857197.
3. Phosphoribosyl-AMP <=> 5-(5-Phospho-D-ribosylaminoformimino)-1-(5-phosphoribosyl)-imidazole-4-carboxamide. Phosphoribosyl-AMP + H2O <=> 5-(5-Phospho-D-ribosylaminoformimino)-1-(5-phosphoribosyl)-imidazole-4-carboxamide (R04037, EC 3.5.4.19). Catalysed by phosphoribosyl-AMP cyclohydrolase / phosphoribosyl-ATP pyrophosphohydrolase: 108840329, 108857197.
4. 5-(5-Phospho-D-ribosylaminoformimino)-1-(5-phosphoribosyl)-imidazole-4-carboxamide <=> N-(5'-Phospho-D-1'-ribulosylformimino)-5-amino-1-(5''-phospho-D-ribosyl)-4-imidazolecarboxamide (R04640, EC 5.3.1.16). Catalysed by phosphoribosylformimino-5-aminoimidazole carboxamide ribotide isomerase: 108813462, 108844315, 130505083.
5. N-(5'-Phospho-D-1'-ribulosylformimino)-5-amino-1-(5''-phospho-D-ribosyl)-4-imidazolecarboxamide <=> D-erythro-1-(Imidazol-4-yl)glycerol 3-phosphate. N-(5'-Phospho-D-1'-ribulosylformimino)-5-amino-1-(5''-phospho-D-ribosyl)-4-imidazolecarboxamide + L-Glutamine <=> D-erythro-1-(Imidazol-4-yl)glycerol 3-phosphate + 1-(5'-Phosphoribosyl)-5-amino-4-imidazolecarboxamide + L-Glutamate (R04558, EC 4.3.2.10). Catalysed by imidazole glycerol-phosphate synthase: 108842888.
6. D-erythro-1-(Imidazol-4-yl)glycerol 3-phosphate <=> 3-(Imidazol-4-yl)-2-oxopropyl phosphate. D-erythro-1-(Imidazol-4-yl)glycerol 3-phosphate <=> 3-(Imidazol-4-yl)-2-oxopropyl phosphate + H2O (R03457, EC 4.2.1.19). Catalysed by imidazoleglycerol-phosphate dehydratase: 108830559, 108832912, 108857602.
7. 3-(Imidazol-4-yl)-2-oxopropyl phosphate <=> L-Histidinol phosphate. L-Histidinol phosphate + 2-Oxoglutarate <=> 3-(Imidazol-4-yl)-2-oxopropyl phosphate + L-Glutamate (R03243, EC 2.6.1.9). Catalysed by histidinol-phosphate aminotransferase: 108820606.
8. L-Histidinol phosphate <=> L-Histidinol. L-Histidinol phosphate + H2O <=> L-Histidinol + Orthophosphate (R03013, EC 3.1.3.15). Catalysed by inositol-phosphate phosphatase / L-galactose 1-phosphate phosphatase / histidinol-phosphatase: 108834826, 130498826.
9. L-Histidinol <=> L-Histidinal. L-Histidinol + NAD+ <=> L-Histidinal + NADH + H+ (R03012, EC 1.1.1.23). Catalysed by histidinol dehydrogenase: 108823521, 108863392.
10. L-Histidinal <=> L-Histidine. L-Histidinal + H2O + NAD+ <=> L-Histidine + NADH + H+ (R01163, EC 1.1.1.23). Catalysed by histidinol dehydrogenase: 108823521, 108863392.

Heme biosynthesis, plants and bacteria, glutamate => heme (module M00121, complete in this genome):
1. L-Glutamate <=> L-Glutamyl-tRNA(Glu). tRNA(Glu) + L-Glutamate + ATP <=> L-Glutamyl-tRNA(Glu) + Diphosphate + AMP (R05578, EC 6.1.1.17). Catalysed by glutamyl-tRNA synthetase: 108812589, 108827905, 108859122, 130500269.
2. L-Glutamyl-tRNA(Glu) <=> (S)-4-Amino-5-oxopentanoate. L-Glutamyl-tRNA(Glu) + NADPH + H+ <=> (S)-4-Amino-5-oxopentanoate + tRNA(Glu) + NADP+ (R04109, EC 1.2.1.70). Catalysed by glutamyl-tRNA reductase: 108805165, 108805742, 108819576, 108828251.
3. (S)-4-Amino-5-oxopentanoate <=> 5-Aminolevulinate. 5-Aminolevulinate <=> (S)-4-Amino-5-oxopentanoate (R02272, EC 5.4.3.8). Catalysed by glutamate-1-semialdehyde 2,1-aminomutase: 108827529, 108856253.
4. 5-Aminolevulinate <=> Porphobilinogen. 2 5-Aminolevulinate <=> Porphobilinogen + 2 H2O (R00036, EC 4.2.1.24). Catalysed by porphobilinogen synthase: 108823403, 108824492, 108858074.
5. Porphobilinogen <=> Hydroxymethylbilane. 4 Porphobilinogen + H2O <=> Hydroxymethylbilane + 4 Ammonia (R00084, EC 2.5.1.61). Catalysed by hydroxymethylbilane synthase: 108817586, 108817633.
6. Hydroxymethylbilane <=> Uroporphyrinogen III. Hydroxymethylbilane <=> Uroporphyrinogen III + H2O (R03165, EC 4.2.1.75). Catalysed by uroporphyrinogen-III synthase: 108857183.
7. Uroporphyrinogen III <=> Coproporphyrinogen III. Uroporphyrinogen III <=> Coproporphyrinogen III + 4 CO2 (R03197, EC 4.1.1.37). Catalysed by uroporphyrinogen decarboxylase: 108849514, 108856315.
8. Coproporphyrinogen III <=> Protoporphyrinogen IX. Coproporphyrinogen III + Oxygen <=> Protoporphyrinogen IX + 2 CO2 + 2 H2O (R03220, EC 1.3.3.3). Catalysed by coproporphyrinogen III oxidase: 108814962, 108815940.
9. Protoporphyrinogen IX <=> Protoporphyrin. Protoporphyrinogen IX + 3 Oxygen <=> Protoporphyrin + 3 Hydrogen peroxide (R03222, EC 1.3.3.4). Catalysed by protoporphyrinogen/coproporphyrinogen III oxidase: 108829642, 108837278.
10. Protoporphyrin <=> Heme. Protoporphyrin + Fe2+ <=> Heme + 2 H+ (R00310, EC 4.98.1.1). Catalysed by protoporphyrin/coproporphyrin ferrochelatase: 108805366, 108854844.

Phylloquinone biosynthesis, chorismate (+ phytyl-PP) => phylloquinol (module M00932, complete in this genome):
1. Chorismate <=> Isochorismate (R01717, EC 5.4.4.2). Catalysed by menaquinone-specific isochorismate synthase: 108814915, 108815429, 108817583, 108819352, 108829329; isochorismate synthase / 2-succinyl-5-enolpyruvyl-6-hydroxy-3-cyclohexene-1-carboxylate synthase / 2-succinyl-6-hydroxy-2,4-cyclohexadiene-1-carboxylate synthase / o-succinylbenzoate synthase: 108842359.
2. Isochorismate <=> 2-Succinyl-5-enolpyruvyl-6-hydroxy-3-cyclohexene-1-carboxylate. Isochorismate + 2-Oxoglutarate <=> 2-Succinyl-5-enolpyruvyl-6-hydroxy-3-cyclohexene-1-carboxylate + CO2 (R08165, EC 2.2.1.9). Catalysed by isochorismate synthase / 2-succinyl-5-enolpyruvyl-6-hydroxy-3-cyclohexene-1-carboxylate synthase / 2-succinyl-6-hydroxy-2,4-cyclohexadiene-1-carboxylate synthase / o-succinylbenzoate synthase: 108842359.
3. 2-Succinyl-5-enolpyruvyl-6-hydroxy-3-cyclohexene-1-carboxylate <=> (1R,6R)-6-Hydroxy-2-succinylcyclohexa-2,4-diene-1-carboxylate. 2-Succinyl-5-enolpyruvyl-6-hydroxy-3-cyclohexene-1-carboxylate <=> (1R,6R)-6-Hydroxy-2-succinylcyclohexa-2,4-diene-1-carboxylate + Pyruvate (R08166, EC 4.2.99.20). Catalysed by isochorismate synthase / 2-succinyl-5-enolpyruvyl-6-hydroxy-3-cyclohexene-1-carboxylate synthase / 2-succinyl-6-hydroxy-2,4-cyclohexadiene-1-carboxylate synthase / o-succinylbenzoate synthase: 108842359.
4. (1R,6R)-6-Hydroxy-2-succinylcyclohexa-2,4-diene-1-carboxylate <=> 2-Succinylbenzoate. 2-Succinylbenzoate + H2O <=> (1R,6R)-6-Hydroxy-2-succinylcyclohexa-2,4-diene-1-carboxylate (R04031, EC 4.2.1.113). Catalysed by isochorismate synthase / 2-succinyl-5-enolpyruvyl-6-hydroxy-3-cyclohexene-1-carboxylate synthase / 2-succinyl-6-hydroxy-2,4-cyclohexadiene-1-carboxylate synthase / o-succinylbenzoate synthase: 108842359.
5. 2-Succinylbenzoate <=> 2-Succinylbenzoyl-CoA. ATP + 2-Succinylbenzoate + CoA <=> AMP + Diphosphate + 2-Succinylbenzoyl-CoA (R04030, EC 6.2.1.26). Catalysed by o-succinylbenzoate---CoA ligase: 108850883.
